blankName (bsc-life/mteapy): genome-scale metabolic model of Homo sapiens
File HumanGEM.xml.gz in the GitHub repository bsc-life/mteapy.
Genome-scale metabolic models are valuable tools to study metabolism and provide a scaffold for the integrative analysis of omics data. This is the latest version of Human-GEM, which is a genome-scale metabolic model of a generic human cell. The objective of Human-GEM is to serve as a community model for enabling integrative and mechanistic studies of human metabolism.

The model has 13085 reactions, 8499 metabolites and 2897 genes. Metabolites by compartment: cytosol 3360, extracellular 1664, endoplasmic reticulum 974, mitochondria 944, peroxisome 506, lysosome 453, Golgi apparatus 361, nucleus 217, inner mitochondria 20.

Subsystems (reactions, genes):
- Transport reactions: 4179, 583
- Exchange/demand reactions: 1663, 0
- Drug metabolism: 572, 55
- Fatty acid oxidation: 483, 68
- Bile acid biosynthesis: 263, 93
- Peptide metabolism: 242, 0
- Formation and hydrolysis of cholesterol esters: 179, 4
- Leukotriene metabolism: 170, 202
- Phenylalanine, tyrosine and tryptophan biosynthesis: 159, 133
- Isolated: 159, 539
- Xenobiotics metabolism: 158, 110
- Arachidonic acid metabolism: 139, 107
- Carnitine shuttle (endoplasmic reticular): 131, 7
- Sphingolipid metabolism: 131, 130
- Nucleotide metabolism: 125, 153
- Carnitine shuttle (mitochondrial): 112, 8
- Purine metabolism: 109, 136
- Glycerophospholipid metabolism: 105, 107
- Arginine and proline metabolism: 100, 58
- N-glycan metabolism: 95, 69
- Retinol metabolism: 95, 129
- Steroid metabolism: 94, 94
- Inositol phosphate metabolism: 93, 101
- Miscellaneous: 82, 91
- Tyrosine metabolism: 81, 60
- Pyrimidine metabolism: 77, 71
- Fatty acid biosynthesis: 76, 26
- Glycerolipid metabolism: 76, 65
- Keratan sulfate degradation: 76, 13
- Omega-3 fatty acid metabolism: 75, 52
- Prostaglandin biosynthesis: 71, 49
- Fatty acid activation (cytosolic): 67, 16
- Estrogen metabolism: 66, 68
- Acyl-CoA hydrolysis: 64, 8
- Folate metabolism: 64, 21
- Glycine, serine and threonine metabolism: 63, 57
- Eicosanoid metabolism: 60, 42
- Cholesterol metabolism: 60, 31
- Omega-6 fatty acid metabolism: 59, 39
- Beta oxidation of even-chain fatty acids (mitochondrial): 59, 13
- Keratan sulfate biosynthesis: 59, 22
- Valine, leucine, and isoleucine metabolism: 58, 74
- Carnitine shuttle (cytosolic): 57, 3
- Fatty acid activation (endoplasmic reticular): 55, 10
- Glycosphingolipid biosynthesis-lacto and neolacto series: 51, 27
- Vitamin E metabolism: 51, 55
- Fatty acid metabolism: 51, 7
- Beta oxidation of even-chain fatty acids (peroxisomal): 50, 9
- Blood group biosynthesis: 49, 16
- Pool reactions: 49, 18
- Cysteine and methionine metabolism: 47, 46
- Chondroitin / heparan sulfate biosynthesis: 45, 43
- Glycolysis / Gluconeogenesis: 44, 73
- Chondroitin sulfate degradation: 44, 17
- Lysine metabolism: 42, 51
- Alanine, aspartate and glutamate metabolism: 41, 35
- Starch and sucrose metabolism: 39, 33
- Amino sugar and nucleotide sugar metabolism: 38, 32
- Beta oxidation of unsaturated fatty acids (n-9) (peroxisomal): 38, 9
- Beta oxidation of odd-chain fatty acids (mitochondrial): 38, 12
- Glycosphingolipid biosynthesis-ganglio series: 37, 25
- Protein degradation: 36, 20
- Androgen metabolism: 36, 23
- Nicotinate and nicotinamide metabolism: 36, 46
- Tricarboxylic acid cycle and glyoxylate/dicarboxylate metabolism: 35, 48
- Linoleate metabolism: 35, 63
- Pyruvate metabolism: 34, 47
- Vitamin D metabolism: 34, 10
- Bile acid recycling: 33, 16
- Fatty acid biosynthesis (unsaturated): 32, 15
- Glycosylphosphatidylinositol (GPI)-anchor biosynthesis: 31, 28
- Fatty acid biosynthesis (even-chain): 30, 6
- Heparan sulfate degradation: 30, 13
- Fatty acid biosynthesis (odd-chain): 29, 1
- Cholesterol biosynthesis 1 (Bloch pathway): 27, 19
- Biopterin metabolism: 27, 12
- Pentose phosphate pathway: 26, 27
- Protein assembly: 25, 13
- Glycosphingolipid metabolism: 25, 75
- Pantothenate and CoA metabolism: 25, 13
- Porphyrin metabolism: 25, 22
- Galactose metabolism: 23, 29
- Fructose and mannose metabolism: 23, 32
- Propanoate metabolism: 23, 45
- Metabolism of other amino acids: 23, 28
- Beta oxidation of poly-unsaturated fatty acids (mitochondrial): 22, 11
- Aminoacyl-tRNA biosynthesis: 21, 21
- Acylglycerides metabolism: 21, 38
- Beta oxidation of unsaturated fatty acids (n-9) (mitochondrial): 21, 14
- Histidine metabolism: 20, 56
- Tryptophan metabolism: 20, 24
- Fatty acid elongation (even-chain): 20, 15
- Serotonin and melatonin biosynthesis: 20, 54
- Phosphatidylinositol phosphate metabolism: 20, 22
- O-glycan metabolism: 19, 31
- Beta oxidation of phytanic acid (peroxisomal): 19, 14
- Beta oxidation of di-unsaturated fatty acids (n-6) (peroxisomal): 19, 11
- Beta oxidation of di-unsaturated fatty acids (n-6) (mitochondrial): 19, 16
- Terpenoid backbone biosynthesis: 18, 15
- Artificial reactions: 18, 0
- Glutathione metabolism: 17, 32
- Beta-alanine metabolism: 17, 21
- Beta oxidation of unsaturated fatty acids (n-7) (mitochondrial): 17, 14
- Pentose and glucuronate interconversions: 16, 14
- Cholesterol biosynthesis 3 (Kandustch-Russell pathway): 16, 9
- Ether lipid metabolism: 16, 43
- Ascorbate and aldarate metabolism: 15, 10
- Biotin metabolism: 14, 4
- Beta oxidation of branched-chain fatty acids (mitochondrial): 13, 10
- Fatty acid elongation (odd-chain): 12, 15
- Fatty acid desaturation (even-chain): 12, 5
- Dietary fiber binding: 12, 0
- Glycosphingolipid biosynthesis-globo series: 11, 15
- Glucocorticoid biosynthesis: 11, 8
- Vitamin B6 metabolism: 11, 7
- Sulfur metabolism: 10, 10
- Oxidative phosphorylation: 10, 106
- ROS detoxification: 10, 4
- Ubiquinone synthesis: 10, 3
- Vitamin A metabolism: 10, 8
- Butanoate metabolism: 9, 19
- C5-branched dibasic acid metabolism: 9, 6
- Protein modification: 8, 8
- Lipoic acid metabolism: 8, 4
- Carnitine shuttle (peroxisomal): 8, 7
- Beta oxidation of unsaturated fatty acids (n-7) (peroxisomal): 8, 9
- Thiamine metabolism: 7, 6
- Riboflavin metabolism: 6, 12
- Phenylalanine metabolism: 6, 3
- Cholesterol biosynthesis 2: 4, 3
- Vitamin B12 metabolism: 4, 2
- Heme synthesis: 4, 2
- Ubiquinone and other terpenoid-quinone biosynthesis: 4, 1
- Heme degradation: 3, 3
- Fatty acid desaturation (odd-chain): 2, 2
- Alkaloids biosynthesis: 2, 0
- Vitamin C metabolism: 2, 3
- Urea cycle: 2, 1
- Vitamin B2 metabolism: 2, 2
- Hippurate metabolism: 2, 0
- octane oxidation: 2, 3
- Toluene degradation: 2, 1
- Insect hormone biosynthesis: 2, 1
- Beta oxidation of odd-chain fatty acids (peroxisomal): 1, 0
- Triacylglycerol synthesis: 1, 0
- Glyoxylate and dicarboxylate metabolism: 1, 1
- Fatty acid degradation: 1, 1
- Pentose Phosphate Pathway: 1, 2

Biomass reaction Generic Human Biomass Reaction: 0.505626 alanine [cytosol] + 0.35926 arginine [cytosol] + 0.279425 asparagine [cytosol] + 0.352607 aspartate [cytosol] + 20.7045 ATP [cytosol] + 0.020401 cholesterol [cytosol] + 0.011658 CL pool [cytosol] + 0.039036 CTP [cytosol] + 0.046571 cysteine [cytosol] + 0.013183 dATP [nucleus] + 0.009442 dCTP [nucleus] + 0.009898 dGTP [nucleus] + 0.013091 dTTP [nucleus] + 0.275194 glucose-6-phosphate [cytosol] + 0.385872 glutamate [cytosol] + 0.325996 glutamine [cytosol] + 0.538891 glycine [cytosol] + 0.036117 GTP [cytosol] + 20.6508 H2O [cytosol] + 0.126406 histidine [cytosol] + 0.286078 isoleucine [cytosol] + 0.545544 leucine [cytosol] + 0.592114 lysine [cytosol] + 0.153018 methionine [cytosol] + 0.154463 PC-LD pool [cytosol] + 0.055374 PE-LD pool [cytosol] + 0.259466 phenylalanine [cytosol] + 0.023315 PI pool [cytosol] + 0.412484 proline [cytosol] + 0.005829 PS-LD pool [cytosol] + 0.392525 serine [cytosol] + 0.017486 SM pool [cytosol] + 0.31269 threonine [cytosol] + 0.013306 tryptophan [cytosol] + 0.159671 tyrosine [cytosol] + 0.053446 UTP [cytosol] + 0.352607 valine [cytosol] + 0.002914 PG-CL pool [cytosol] => 20.6508 ADP [cytosol] + 20.6508 H+ [cytosol] + 20.6508 Pi [cytosol] + biomass [cytosol]

Biomass reaction Biomass maintenance reaction without replication precursors: 0.50563 alanine + 0.35926 arginine + 0.27942 asparagine + 0.35261 aspartate + 20.7045 ATP + 0.020401 cholesterol + 0.011658 CL pool + 0.039036 CTP + 0.046571 cysteine + 0.27519 glucose-6-phosphate + 0.38587 glutamate + 0.326 glutamine + 0.53889 glycine + 0.036117 GTP + 20.6508 H2O + 0.12641 histidine + 0.28608 isoleucine + 0.54554 leucine + 0.59211 lysine + 0.15302 methionine + 0.15446 PC-LD pool + 0.055374 PE-LD pool + 0.25947 phenylalanine + 0.023315 PI pool + 0.41248 proline + 0.005829 PS-LD pool + 0.39253 serine + 0.017486 SM pool + 0.31269 threonine + 0.013306 tryptophan + 0.15967 tyrosine + 0.053446 UTP + 0.35261 valine + 0.002914 PG-CL pool => 20.6508 ADP + 20.6508 H+ + 20.6508 Pi + biomass